A KEGG organism pathway
Organism: Coxiella burnetii Dugway 5J108-111 (Prokaryotes > Bacteria > other Gammaproteobacteria > Coxiella)
Derived from the reference map by orthology, which does not show that the pathway is active here.

Reaction sequence 1:
1) Phosphoenolpyruvate + D-Erythrose 4-phosphate => 2-Dehydro-3-deoxy-D-arabino-heptonate 7-phosphate. Phosphoenolpyruvate + D-Erythrose 4-phosphate + H2O <=> 2-Dehydro-3-deoxy-D-arabino-heptonate 7-phosphate + Orthophosphate (R01826, EC 2.5.1.54). Catalysed by 3-deoxy-7-phosphoheptulonate synthase: CBUD_1066.
2) 2-Dehydro-3-deoxy-D-arabino-heptonate 7-phosphate => 3-Dehydroquinate. 2-Dehydro-3-deoxy-D-arabino-heptonate 7-phosphate <=> 3-Dehydroquinate + Orthophosphate (R03083, EC 4.2.3.4). Catalysed by 3-dehydroquinate synthase: aroB (CBUD_0125).
3) 3-Dehydroquinate <=> 3-Dehydroshikimate. 3-Dehydroquinate <=> 3-Dehydroshikimate + H2O (R03084, EC 4.2.1.10). Catalysed by 3-dehydroquinate dehydratase I: aroD (CBUD_2171).
4) 3-Dehydroshikimate <=> Shikimate. Shikimate + NADP+ <=> 3-Dehydroshikimate + NADPH + H+ (R02413, EC 1.1.1.25). Catalysed by shikimate dehydrogenase: aroE (CBUD_0135).
5) Shikimate => Shikimate 3-phosphate. ATP + Shikimate <=> ADP + Shikimate 3-phosphate (R02412, EC 2.7.1.71). Catalysed by shikimate kinase: aroK (CBUD_0124).
6) Shikimate 3-phosphate <=> 5-O-(1-Carboxyvinyl)-3-phosphoshikimate. Phosphoenolpyruvate + Shikimate 3-phosphate <=> Orthophosphate + 5-O-(1-Carboxyvinyl)-3-phosphoshikimate (R03460, EC 2.5.1.19). Catalysed by 3-phosphoshikimate 1-carboxyvinyltransferase: aroA (CBUD_1537).
7) 5-O-(1-Carboxyvinyl)-3-phosphoshikimate => Chorismate. 5-O-(1-Carboxyvinyl)-3-phosphoshikimate <=> Chorismate + Orthophosphate (R01714, EC 4.2.3.5). Catalysed by chorismate synthase: aroC (CBUD_0938).

Reaction sequence 2 (genes listed for only part of it):
1) Chorismate => Anthranilate. Chorismate + Ammonia <=> Anthranilate + Pyruvate + H2O (R00985, EC 4.1.3.27). Catalysed by anthranilate synthase component I: trpE (CBUD_1249). Alternatively: Chorismate + L-Glutamine <=> Anthranilate + Pyruvate + L-Glutamate (R00986, EC 4.1.3.27). Catalysed by anthranilate synthase component I: trpE.
2) Anthranilate <=> N-(5-Phospho-D-ribosyl)anthranilate. Reaction R01073. No gene is listed for this step.
3) N-(5-Phospho-D-ribosyl)anthranilate <=> 1-(2-Carboxyphenylamino)-1-deoxy-D-ribulose 5-phosphate (R03509, EC 5.3.1.24). Catalysed by phosphoribosylanthranilate isomerase: trpBF (CBUD_1253).
4) 1-(2-Carboxyphenylamino)-1-deoxy-D-ribulose 5-phosphate <=> Indoleglycerol phosphate. 1-(2-Carboxyphenylamino)-1-deoxy-D-ribulose 5-phosphate <=> Indoleglycerol phosphate + CO2 + H2O (R03508, EC 4.1.1.48). Catalysed by indole-3-glycerol phosphate synthase: trpC (CBUD_1252).
5) Indoleglycerol phosphate <=> L-Tryptophan. L-Serine + Indoleglycerol phosphate <=> L-Tryptophan + D-Glyceraldehyde 3-phosphate + H2O (R02722, EC 4.2.1.20). Catalysed by tryptophan synthase alpha chain: trpA (CBUD_1255); tryptophan synthase beta chain: trpBF.

Further reactions:
Phenylpyruvate <=> L-Phenylalanine. L-Phenylalanine + 2-Oxoglutarate <=> Phenylpyruvate + L-Glutamate (R00694, EC 2.6.1.1). Catalysed by aspartate aminotransferase: aspC (CBUD_1545).
3-(4-Hydroxyphenyl)pyruvate <=> L-Tyrosine. L-Tyrosine + 2-Oxoglutarate <=> 3-(4-Hydroxyphenyl)pyruvate + L-Glutamate (R00734, EC 2.6.1.1). Catalysed by aspartate aminotransferase: aspC.
Indoleglycerol phosphate <=> Indole. Indoleglycerol phosphate <=> Indole + D-Glyceraldehyde 3-phosphate (R02340, EC 4.2.1.20). Catalysed by tryptophan synthase alpha chain: trpA; tryptophan synthase beta chain: trpBF.
Indole => L-Tryptophan. L-Serine + Indole <=> L-Tryptophan + H2O (R00674, EC 4.2.1.20). Catalysed by tryptophan synthase alpha chain: trpA; tryptophan synthase beta chain: trpBF.

This pathway is Phenylalanine, tyrosine and tryptophan biosynthesis - Coxiella burnetii Dugway 5J108-111.
KEGG pathway cbd00400
Class: Metabolism > Amino acid metabolism

Modules complete in this genome:
Shikimate pathway, phosphoenolpyruvate + erythrose-4P => chorismate (M00022)
